Reactions with no subsystem in an organism or community that the file does not name
Subsystem of iNRG857_1313 (pascalaldo/bigg_models_data), a genome-scale metabolic model of an organism or community that the file does not name. It holds 27 reactions and 30 genes.

reaction | equation | compartment | EC | gene rule | PMID
6 deoxy 5 ketofructose 1 phosphate synthase 2 (from fdp) | D-Fructose 1,6-bisphosphate + Methylglyoxal → Glyceraldehyde 3-phosphate + 6-deoxy-5-ketofructose 1-phosphate | cytosol | 2.2.1.11 | fbp2 | -
nucleoside-triphosphatase (UTP) | H2O + UTP → UDP + Phosphate + H+ | cytosol | 3.1.3.2, 3.6.1.15, 3.6.1.39 | ntpd2 | -
LPS heptose kinase II (LPS core synthesis) | ATP + heptosyl-phospho-heptosyl-heptosyl-kdo2-lipidA → phospho-heptosyl-phospho-heptosyl-heptosyl-kdo2-lipidA + ADP + H+ | cytosol | - | rfaY | -
diguanylate cyclase | 2 GTP → 2 Diphosphate + cyclic diguanosine monophosphate | cytosol | - | dgc6 or dgc1 or dgc2 or dgc7 or yedQ or dgc3 or dgc4 or dgc5 | -
glucosyltransferase II (LPS core synthesis) | galactosyl-glucosyl-inner core oligosaccharide lipid A + UDPglucose → UDP + H+ + glucosyl-galactosyl-glucosyl-inner core oligosaccharide lipid A | cytosol | - | rfaI | -
glucosyltransferase III (LPS core synthesis) | UDPglucose + glucosyl-galactosyl-glucosyl-inner core oligosaccharide lipid A → UDP + glucosyl-glucosyl-galactosyl-glucosyl-inner core oligosaccharide lipid A + H+ | cytosol | - | NRG857_18025 | -
2,3-dehydroadipyl-CoA hydratase | 2,3-dehydroadipyl-CoA + H2O → (3S)-3-Hydroxyadipyl-CoA | cytosol | 4.2.1.17 | fadB or fadJ | -
L-sorbosone dehydrogenase | NADP+ + D-Sorbitol 6-phosphate → NADPH + Sorbose 1-phosphate + H+ | cytosol | - | NRG857_20060 | -
Aminoacetaldehyde oxidation | Aminoacetaldehyde + H2O + NAD+ → Glycine + NADH + 2 H+ | cytosol | - | NRG857_17850 | -
E. coli biomass objective function (iJO1366) - WT - with 53.95 GAM estimate | 0.246506 L-Threonine [cytosol] + 0.004952 Calcium [cytosol] + 0.129799 CTP [cytosol] + 0.255712 L-Glutamate [cytosol] + 0.000223 Protoheme [cytosol] + 5.5e-05 Undecaprenyl diphosphate [cytosol] + 0.000658 Mn2+ [cytosol] + 7e-06 molybdopterin cytosine dinucleotide [cytosol] + 0.000673 three disacharide linked murein units (tetrapeptide crosslinked tetrapeptide (A2pm->D-ala) & tetrapeptide corsslinked tetrapeptide (A2pm->D-ala)) (middle of chain) [periplasm] + 7e-06 Molybdate [cytosol] + 0.004957 phosphatidylethanolamine (dioctadec-11-enoyl, n-C18:1) [cytosol] + 0.000112 NADP+ [cytosol] + 0.004952 Chloride [cytosol] + 0.000324 Zinc [cytosol] + 0.214798 L-Proline [cytosol] + 0.154187 Glycogen [cytosol] + 0.005448 two disacharide linked murein units, tetrapeptide corsslinked tetrapeptide (A2pm->D-ala) (middle of chain) [periplasm] + 0.411184 L-Valine [cytosol] + 0.000223 5-Methyltetrahydrofolate [cytosol] + 0.000223 Heme O [cytosol] + 0.000223 FAD [cytosol] + 0.499149 L-Alanine [cytosol] + 0.004892 Phosphatidylglycerol (dihexadecanoyl, n-C16:0) [periplasm] + 54.12 ATP [cytosol] + 0.000223 Ubiquinol-8 [cytosol] + 0.000279 Acetyl-CoA [cytosol] + 0.001787 NAD+ [cytosol] + 0.000674 Cu2+ [cytosol] + 0.092056 L-Histidine [cytosol] + 0.000223 10-Formyltetrahydrofolate [cytosol] + 0.140101 UTP [cytosol] + 0.055234 L-Tryptophan [cytosol] + 4.5e-05 NADH [cytosol] + 2.4e-05 Co2+ [cytosol] + 0.002288 Phosphatidylglycerol (dioctadec-11-enoyl, n-C18:1) [cytosol] + 0.000223 5,6,7,8-Tetrahydrofolate [cytosol] + 0.006744 Spermidine [cytosol] + 0.005381 two linked disacharide tetrapeptide murein units (uncrosslinked, middle of chain) [periplasm] + 2e-06 Biotin [cytosol] + 0.007428 Fe3+ [cytosol] + 0.133993 L-Tyrosine [cytosol] + 0.002944 cardiolipin (tetrahexadecanoyl, n-C16:0) [periplasm] + 0.031798 phosphatidylethanolamine (dihexadecanoyl, n-C16:0) [periplasm] + 0.000223 Siroheme [cytosol] + 0.18569 potassium [cytosol] + 0.28742 L-Arginine [cytosol] + 0.008253 magnesium [cytosol] + 0.004126 Sulfate [cytosol] + 0.000335 NADPH [cytosol] + 0.012366 phosphatidylethanolamine (dihexadecanoyl, n-C16:0) [cytosol] + 0.000168 CoA [cytosol] + 0.005707 Phosphatidylglycerol (dihexadecanoyl, n-C16:0) [cytosol] + 7e-06 molybdopterin guanine dinucleotide [cytosol] + 0.025612 dCTP [cytosol] + 0.000223 Reduced glutathione [cytosol] + 0.000223 Adenosylcobalamin [cytosol] + 0.012379 Ammonium [cytosol] + 0.024732 phosphatidylethanolamine (dihexadec-9enoyl, n-C16:1) [periplasm] + 0.024805 dTTP [cytosol] + 0.012747 phosphatidylethanolamine (dioctadec-11-enoyl, n-C18:1) [periplasm] + 0.00118 cardiolipin (tetraoctadec-11-enoyl, n-C18:1) [periplasm] + 0.333448 L-Lysine [cytosol] + 0.255712 L-Glutamine [cytosol] + 0.008151 core oligosaccharide lipid A [extracellular space] + 0.006388 Fe2+ [cytosol] + 0.03327 Putrescine [cytosol] + 0.000223 2-Demethylmenaquinol 8 [cytosol] + 0.000223 Enterochelin [cytosol] + 0.209684 L-Serine [cytosol] + 0.000223 Thiamine diphosphate [cytosol] + 0.000116 bis-molybdopterin guanine dinucleotide [cytosol] + 3e-06 lipoate (protein bound) [cytosol] + 9.8e-05 Succinyl-CoA [cytosol] + 0.000307 nickel [cytosol] + 0.234232 L-Asparagine [cytosol] + 0.209121 GTP [cytosol] + 0.000248 [4Fe-4S] iron-sulfur cluster [cytosol] + 3.1e-05 Malonyl-CoA [cytosol] + 0.000223 Menaquinol 8 [cytosol] + 0.000223 Riboflavin [cytosol] + 0.000223 chorismate [cytosol] + 0.000605 two disacharide linked murein units, tripeptide crosslinked tetrapeptide (A2pm->D-ala) (middle of chain) [periplasm] + 2.5e-05 [2Fe-2S] iron-sulfur cluster [cytosol] + 0.003805 Phosphatidylglycerol (dihexadec-9-enoyl, n-C16:1) [periplasm] + 0.149336 L-Methionine [cytosol] + 0.234232 L-Aspartate [cytosol] + 0.001961 Phosphatidylglycerol (dioctadec-11-enoyl, n-C18:1) [periplasm] + 0.009618 phosphatidylethanolamine (dihexadec-9enoyl, n-C16:1) [cytosol] + 0.000223 5,10-Methylenetetrahydrofolate [cytosol] + 0.180021 L-Phenylalanine [cytosol] + 0.00229 cardiolipin (tetrahexadec-9-enoyl, n-C16:1) [periplasm] + 0.000223 S-Adenosyl-L-methionine [cytosol] + 0.595297 Glycine [cytosol] + 48.7529 H2O [cytosol] + 0.025612 dGTP [cytosol] + 0.282306 L-Isoleucine [cytosol] + 0.088988 L-Cysteine [cytosol] + 0.024805 dATP [cytosol] + 0.004439 Phosphatidylglycerol (dihexadec-9-enoyl, n-C16:1) [cytosol] + 0.001345 two linked disacharide tripeptide murein units (uncrosslinked, middle of chain) [periplasm] + 0.000223 Pyridoxal 5'-phosphate [cytosol] + 0.437778 L-Leucine [cytosol] → 53.95 H+ [cytosol] + 0.749831 Diphosphate [cytosol] + 53.9459 Phosphate [cytosol] + 53.95 ADP [cytosol] | several | - | - | -
E. coli biomass objective function (iJO1366) - core - with 53.95 GAM estimate | 0.153686 L-Methionine [cytosol] + 0.000223 Protoheme [cytosol] + 0.513689 L-Alanine [cytosol] + 0.005205 Calcium [cytosol] + 0.133508 CTP [cytosol] + 0.221055 L-Proline [cytosol] + 0.26316 L-Glutamate [cytosol] + 5.5e-05 Undecaprenyl diphosphate [cytosol] + 0.000691 Mn2+ [cytosol] + 2.5e-05 Co2+ [cytosol] + 7e-06 Molybdate [cytosol] + 0.000447 NADP+ [cytosol] + 0.000341 Zinc [cytosol] + 0.450531 L-Leucine [cytosol] + 0.423162 L-Valine [cytosol] + 0.253687 L-Threonine [cytosol] + 0.056843 L-Tryptophan [cytosol] + 0.000223 FAD [cytosol] + 0.000709 Cu2+ [cytosol] + 0.094738 L-Histidine [cytosol] + 0.000223 10-Formyltetrahydrofolate [cytosol] + 0.000223 S-Adenosyl-L-methionine [cytosol] + 0.001831 NAD+ [cytosol] + 0.004338 Sulfate [cytosol] + 0.026166 dATP [cytosol] + 2e-06 Biotin [cytosol] + 0.007808 Fe3+ [cytosol] + 0.137896 L-Tyrosine [cytosol] + 0.045946 phosphatidylethanolamine (dihexadecanoyl, n-C16:0) [periplasm] + 0.000223 Siroheme [cytosol] + 0.195193 potassium [cytosol] + 0.000223 5,10-Methylenetetrahydrofolate [cytosol] + 0.008675 magnesium [cytosol] + 0.000223 Riboflavin [cytosol] + 0.295792 L-Arginine [cytosol] + 0.000576 CoA [cytosol] + 0.027017 dCTP [cytosol] + 0.013013 Ammonium [cytosol] + 0.02106 phosphatidylethanolamine (dihexadec-9enoyl, n-C16:1) [periplasm] + 0.019456 KDO(2)-lipid IV(A) [extracellular space] + 0.343161 L-Lysine [cytosol] + 0.26316 L-Glutamine [cytosol] + 0.006715 Fe2+ [cytosol] + 0.017868 phosphatidylethanolamine (dihexadecanoyl, n-C16:0) [cytosol] + 0.027017 dGTP [cytosol] + 0.215792 L-Serine [cytosol] + 0.000223 Thiamine diphosphate [cytosol] + 0.000122 bis-molybdopterin guanine dinucleotide [cytosol] + 0.026166 dTTP [cytosol] + 0.000323 nickel [cytosol] + 0.241055 L-Asparagine [cytosol] + 0.215096 GTP [cytosol] + 54.1248 ATP [cytosol] + 0.00026 [4Fe-4S] iron-sulfur cluster [cytosol] + 0.013894 two disacharide linked murein units, pentapeptide crosslinked tetrapeptide (A2pm->D-ala) (middle of chain) [periplasm] + 0.000223 2-Octaprenyl-6-hydroxyphenol [cytosol] + 0.241055 L-Aspartate [cytosol] + 0.054154 phosphatidylethanolamine (dihexadec-9enoyl, n-C16:1) [cytosol] + 0.000223 5,6,7,8-Tetrahydrofolate [cytosol] + 2.6e-05 [2Fe-2S] iron-sulfur cluster [cytosol] + 0.185265 L-Phenylalanine [cytosol] + 0.005205 Chloride [cytosol] + 0.144104 UTP [cytosol] + 0.612638 Glycine [cytosol] + 48.6015 H2O [cytosol] + 0.290529 L-Isoleucine [cytosol] + 0.000223 Pyridoxal 5'-phosphate [cytosol] + 0.09158 L-Cysteine [cytosol] → 53.95 H+ [cytosol] + 0.773903 Diphosphate [cytosol] + 53.95 ADP [cytosol] + 53.9457 Phosphate [cytosol] | several | - | - | -
glyoxylate oxidase | H2O + NAD+ + Glyoxylate → Oxalate + NADH + 2 H+ | cytosol | - | NRG857_17850 | -
4-Aminobutyraldehyde:NAD+ oxidoreductase | H2O + NADP+ + 4-Aminobutanal → NADPH + 2 H+ + 4-Aminobutanoate | cytosol | 1.2.1, 1.2.1.3 | NRG857_17850 | -
D-Glyceraldehyde dehydrogenase | D-Glyceraldehyde + NAD+ + H2O → (R)-Glycerate + NADH + 2 H+ | cytosol | 1.2.1.3 | NRG857_17850 | -
Nicotinate D-ribonucleotide synthase (ATP) | Nicotinate D-ribonucleoside + ATP → Nicotinate D-ribonucleotide + ADP + H+ | cytosol | 2.7.1.173 | (NRG857_19690) or (NRG857_19680) or (NRG857_19685) | -
URFGTT | S-Adenosyl-L-methionine + 2-Octaprenyl-6-methoxy-1,4-benzoquinone → 2-Octaprenyl-3-methyl-6-methoxy-1,4-benzoquinone + S-Adenosyl-L-homocysteine + H+ | cytosol | 2.1.1.163, 2.1.1.201 | NRG857_19145 | -
Arabino-3-hexulose-6-P Isomerase | Arabino-3-hexulose-6-P → D-Fructose 6-phosphate | cytosol | - | NRG857_10055 | -
Nicotinamide ribonucleotide phosphohydrolase | NMN + H2O → N-Ribosylnicotinamide + Phosphate | cytosol | 3.1.3.-, 3.1.3.5 | (NRG857_19690) or (NRG857_19680) or (NRG857_19685) | -
glycerol-3-phosphate cytidylyltransferase | CTP + H+ + Glycerol 3-phosphate → CDPglycerol + Diphosphate | cytosol | 2.7.7.39 | NRG857_14640 | -
3-hydroxyisobutyryl-CoA hydrolase | H2O + (S)-3-Hydroxyisobutyryl-CoA → 3-Hydroxy-2-methylpropanoate + CoA + H+ | cytosol | 3.1.2.4 | NRG857_21395 | -
(S)-Malate:(acceptor) oxidoreductase | FAD + L-Malate → Oxaloacetate + FADH2 | cytosol | 1.1.5.4 | NRG857_11215 | -
aldehyde dehydrogenase (acetaldehyde, NAD) | H2O + NAD+ + Acetaldehyde → NADH + Acetate + 2 H+ | cytosol | 1.2.1.3, 1.2.1.5 | NRG857_17850 | -
Imidazole acetaldeyde dehydrogenase | H2O + NAD+ + Imidazole-4-acetaldehyde → Imidazole-4-acetate + NADH + 2 H+ | cytosol | 1.2.1.3 | NRG857_17850 | -
S-adenosylmethione:2-demethylmenaquinone methyltransferase | S-Adenosyl-L-methionine + 2-Demethylmenaquinone 8 → Menaquinone 8 + S-Adenosyl-L-homocysteine + H+ | cytosol | - | NRG857_19145 | -
Pyruvate dehydrogenase (dihydrolipoamide dehydrogenase) reversible | Dihydrolipoamide + NAD+ → Lipoamide + NADH + H+ | cytosol | 1.8.1, 1.8.1.4 | NRG857_20265 | -
cellobiose transport via PEP:Pyr PTS | cellobiose [extracellular space] + Phosphoenolpyruvate [cytosol] → 6-Phospho-beta-D-glucosyl-(1,4)-D-glucose [cytosol] + Pyruvate [periplasm] | several | - | (NRG857_07585) or (NRG857_08695 and NRG857_07580) | -
lysine 2,3-aminomutase | L-Lysine → (3S)-3,6-Diaminohexanoate | cytosol | 5.4.3.2 | NRG857_21090 | -